iMF217_v2 (mfondi/CDKL5_recombinant_production): Aminoacyl-tRNA biosynthesis
Organism: an organism or community that the file does not name
20 reactions and 20 genes.
The model file names no subsystems; reactions are grouped by the subsystem or pathway that their identifiers have in BiGG, VMH, KEGG or MetaCyc, so a group may be only a fragment of its pathway.

reaction | equation | compartment | EC | gene rule | PMID
Alanyl-tRNA synthetase | ATP + L-Alanine + H+ + tRNA(Ala) → PPi + AMP + L-Alanyl-tRNA | cytosol | 6.1.1.7 | PSHA_RS02600 | -
L-Arginine:tRNA(Arg) ligase (AMP-forming) | ATP + L-Arginine + H+ + tRNA(Arg) → PPi + AMP + L-Arginyl-tRNA | cytosol | 6.1.1.19 | PSHA_RS03210 | -
Asparagynil-tRNA synthetase | ATP + H+ + L-Asparagine + tRNA(Asn) → PPi + AMP + Asn-tRNA(Asn) | cytosol | 6.1.1.22 | PSHA_RS07925 | -
L-Aspartate:tRNAAsp ligase (AMP-forming) | ATP + L-Aspartate + tRNA(Asp) → PPi + AMP + Asp-tRNA(Asn) | cytosol | 6.1.1.23 | PSHA_RS07925 | -
L-Aspartate:tRNA(Asp) ligase (AMP-forming) | ATP + L-Aspartate + H+ + tRNA(Asp) → PPi + AMP + L-Aspartyl-tRNA(Asp) | cytosol | 6.1.1.12, 6.1.1.23 | PSHA_RS10225 | -
L-Cysteine:tRNA(Cys) ligase (AMP-forming) | ATP + H+ + L-Cysteine + tRNA(Cys) → PPi + AMP + L-Cysteinyl-tRNA(Cys) | cytosol | 6.1.1.16 | PSHA_RS10225 | -
L-Glutamine:tRNA(Gln) ligase (AMP-forming) | ATP + L-Glutamine + H+ + tRNA(Gln) → PPi + AMP + Gln-tRNA(Gln) | cytosol | 6.1.1.18 | PSHA_RS08050 | -
Glycine:tRNA(Gly) ligase (AMP-forming) | ATP + Glycine + H+ + tRNA(Gly) → PPi + AMP + Glycyl-tRNA(Gly) | cytosol | 6.1.1.14 | PSHA_RS00025 and PSHA_RS00030 | -
Alanyl-tRNA synthetase | ATP + H+ + L-Histidine + tRNA(His) → PPi + AMP + L-Histidyl-tRNA(His) | cytosol | 6.1.1.21 | PSHA_RS15525 | -
L-Isoleucine:tRNA(Ile) ligase (AMP-forming) | ATP + H+ + L-Isoleucine + tRNA(Ile) → PPi + AMP + L-Isoleucyl-tRNA(Ile) | cytosol | 6.1.1.5 | PSHA_RS04480 | -
L-Leucine:tRNA(Leu) ligase (AMP-forming) | ATP + H+ + L-Leucine + tRNA(Leu) → PPi + AMP + L-Leucyl-tRNA | cytosol | 6.1.1.4 | PSHA_RS05040 | -
L-Lysine:cpd11917 ligase (AMP-forming) | ATP + L-Lysine + tRNA(Lys) → PPi + AMP + L-Lysyl-tRNA | cytosol | 6.1.1.6 | PSHA_RS02510 | -
L-Methionine:cpd11918 ligase (AMP-forming) | ATP + L-Methionine + H+ + tRNA(Met) → PPi + AMP + L-Methionyl-tRNA | cytosol | 6.1.1.10 | PSHA_RS06485 | -
L-Phenylalanine:tRNA(Ala) ligase (AMP-forming) | ATP + L-Phenylalanine + H+ + tRNA(Phe) → PPi + AMP + L-Phenylalanyl-tRNA(Phe) | cytosol | 6.1.1.20 | PSHA_RS09380 and PSHA_RS09375 | -
L-Proline:tRNA(Pro) ligase (AMP-forming) | ATP + H+ + L-Proline + tRNA(Pro) → PPi + AMP + L-Prolyl-tRNA(Pro) | cytosol | 6.1.1.15 | PSHA_RS07960 | -
L-Serine:tRNA(Ser) ligase (AMP-forming) | ATP + L-Serine + tRNA(Ser) → PPi + AMP + L-Seryl-tRNA(Ser) | cytosol | 6.1.1.11 | PSHA_RS08395 | -
L-Threonine:tRNA(Thr) ligase (AMP-forming) | ATP + L-Threonine + tRNA(Thr) → PPi + AMP + L-Threonyl-tRNA(Thr) | cytosol | 6.1.1.3 | PSHA_RS06865 | -
L-Tryptophan -tRNA(Trp) ligase (AMP-forming) | ATP + L-Tryptophan + H+ + tRNA(Trp) → PPi + AMP + L-Tryptophanyl-tRNA(Trp) | cytosol | 6.1.1.2 | PSHA_RS13320 | -
L-Tyrosine:tRNA(Tyr) ligase (AMP-forming) | ATP + H+ + L-Tyrosine + tRNA(Tyr) → PPi + AMP + L-Tyrosyl-tRNA(Tyr) | cytosol | 6.1.1.1 | PSHA_RS11885 | -
L-Valine:tRNAVal ligase (AMP-forming) | ATP + H+ + L-Valine + tRNA(Val) → PPi + AMP + L-Valyl-tRNA(Val) | cytosol | 6.1.1.9 | PSHA_RS11950 | -